Naphthalene degradation in Escherichia coli MS 21-1
Subsystem of Escherichia_15 (cgj-tang/MAMBO_MCMC_run), a genome-scale metabolic model of Escherichia coli MS 21-1. It holds 8 reactions and 10 genes.
The model file names no subsystems; reactions are grouped by the subsystem or pathway that their identifiers have in BiGG, VMH, KEGG or MetaCyc, so a group may be only a fragment of its pathway.

1. rxn04713 (rxn04713_c0), EC 2.8.3.-
   Succinyl-CoA + Naphthyl-2-methyl-succinic acid <-> Succinate + Naphthyl-2-methyl-succinyl-CoA  (cytosol_0)
   Genes: ((fig|749527.3.peg.1736) or (fig|749527.3.peg.3514)) and ((fig|749527.3.peg.1737) or (fig|749527.3.peg.3514))

2. rxn04723 (rxn04723_c0), EC 1.2.1.-
   H2O + NAD + 3-Methylsalicylaldehyde <-> NADH + 2 H+ + 3-Methylsalicylate  (cytosol_0)
   Genes: fig|749527.3.peg.2077

3. 2 naphthylmethanol NAD oxidoreductase (rxn04736_c0), EC 1.1.1.1
   NAD + (2-Naphthyl)methanol <-> NADH + H+ + 2-Naphthaldehyde  (cytosol_0)
   Genes: (fig|749527.3.peg.2030) or (fig|749527.3.peg.2332) or (fig|749527.3.peg.3719) or (fig|749527.3.peg.895) or (fig|749527.3.peg.3139) or (fig|749527.3.peg.2533)

4. rxn04737 (rxn04737_c0), EC 1.2.1.-
   H2O + NAD + 2-Naphthaldehyde <-> NADH + 2 H+ + 2-Naphthoic acid  (cytosol_0)
   Genes: fig|749527.3.peg.2077

5. salicylaldehyde:NAD+ oxidoreductase (rxn02107_c0), EC 1.2.1.-, 1.2.1.65
   H2O + NAD + Salicylaldehyde <-> NADH + 2 H+ + SALC  (cytosol_0)
   Genes: fig|749527.3.peg.2077

6. 1 hydroxymethylnaphthalene NAD oxidoreductase (rxn04726_c0), EC 1.1.1.1
   NAD + 1-Naphthalenemethanol <-> NADH + H+ + 1-Naphthaldehyde  (cytosol_0)
   Genes: (fig|749527.3.peg.2332) or (fig|749527.3.peg.2030) or (fig|749527.3.peg.2533) or (fig|749527.3.peg.3139) or (fig|749527.3.peg.895) or (fig|749527.3.peg.3719)

7. rxn04727 (rxn04727_c0), EC 1.2.1.-
   H2O + NAD + 1-Naphthaldehyde <-> NADH + 2 H+ + 1-Naphthoic acid  (cytosol_0)
   Genes: fig|749527.3.peg.2077

8. rxn04744 (rxn04744_c0), EC 1.2.1.-
   H2O + NAD + 4-Hydroxymethylsalicylaldehyde <-> NADH + 2 H+ + 4-Hydroxymethylsalicylate  (cytosol_0)
   Genes: fig|749527.3.peg.2077

Genes: fig|749527.3.peg.1736, fig|749527.3.peg.3514, fig|749527.3.peg.1737, fig|749527.3.peg.2077, fig|749527.3.peg.2030, fig|749527.3.peg.2332, fig|749527.3.peg.3719, fig|749527.3.peg.895, fig|749527.3.peg.3139, fig|749527.3.peg.2533